Diaphorobacter-nitroreducens (paromita98/RECONSTRUCTION-OF-GENOME-SCALE-METABOLIC-MODEL): L-lysine degradation II (L-pipecolate pathway)
Organism: Diaphorobacter nitroreducens
8 reactions and 4 genes.

- 2 H+ + NADH + 1-Pyrroline-2-carboxylate → NAD + L-Proline in the cytosol. L-proline:NAD+ 2-oxidoreductase (EC 1.5.1.1), encoded by NZ_CP016278_1_295465_294554.
- 2 H+ + NADPH + 1-Pyrroline-2-carboxylate → NADP + L-Proline in the cytosol. L-proline:NADP+ 2-oxidoreductase (EC 1.5.1.1), encoded by NZ_CP016278_1_295465_294554.
- NAD + L-Pipecolate → 2 H+ + NADH + delta1-Piperideine-2-carboxylate in the cytosol. L-Pipecolate:NAD+ 2-oxidoreductase (EC 1.5.1.1), encoded by NZ_CP016278_1_295465_294554.
- NADP + L-Pipecolate → 2 H+ + NADPH + delta1-Piperideine-2-carboxylate in the cytosol. L-Pipecolate:NADP+ 2-oxidoreductase (EC 1.5.1.1), encoded by NZ_CP016278_1_295465_294554.
- PPi + alpha-Aminoadipoyl-C6-AMP → ATP + L-2-Aminoadipate in the cytosol. L-2-Aminoadipate-6-semialdehyde:NAD(P)+ 6-oxidoreductase (EC 1.2.1.31), encoded by NZ_CP016278_1_1939452_1929874.
- 2-Oxoglutarate + L-2-Aminoadipate ⇌ L-Glutamate + 2-Oxoadipate in the cytosol. L-2-Aminoadipate:2-oxoglutarate aminotransferase (EC 2.6.1.39), encoded by NZ_CP016278_1_255933_257099 or NZ_CP016278_1_3660834_3659749.
- H2O + NAD + 2-Aminoadipate 6-semialdehyde ⇌ 2 H+ + NADH + L-2-Aminoadipate in the cytosol. L-2-Aminoadipate-6-semialdehyde:NAD+ 6-oxidoreductase (EC 1.2.1.31), encoded by NZ_CP016278_1_1939452_1929874.
- H2O + NADP + 2-Aminoadipate 6-semialdehyde ⇌ 2 H+ + NADPH + L-2-Aminoadipate in the cytosol. L-2-Aminoadipate-6-semialdehyde:NADP+ 6-oxidoreductase (EC 1.2.1.31), encoded by NZ_CP016278_1_1939452_1929874.